# beta-Alanine metabolism - Bacillus subtilis subsp. spizizenii W23
KEGG pathway bss00410
Organism: Bacillus subtilis subsp. spizizenii W23 (Prokaryotes > Bacteria > Bacilli > Bacillus)
Projected from a reference pathway through KEGG orthologs, so not all of it need apply to this organism.
Class: Metabolism > Metabolism of other amino acids

## Reactions
* Propanoyl-CoA <=> Propenoyl-CoA. Electron-transferring flavoprotein + Propanoyl-CoA <=> Reduced electron-transferring flavoprotein + Propenoyl-CoA (R04432, EC 1.3.8.1). Catalysed by butyryl-CoA dehydrogenase: acdA (BSUW23_18360).
* 3-Oxopropanoate => Acetyl-CoA. 3-Oxopropanoate + CoA + NAD+ <=> Acetyl-CoA + CO2 + NADH + H+ (R00705, EC 1.2.1.18, 1.2.1.27). Catalysed by malonate-semialdehyde dehydrogenase (acetylating) / methylmalonate-semialdehyde dehydrogenase: mmsA (BSUW23_19840).
* 3-Oxopropanoate => Acetyl-CoA. 3-Oxopropanoate + CoA + NADP+ <=> Acetyl-CoA + CO2 + NADPH + H+ (R00706, EC 1.2.1.18). Catalysed by malonate-semialdehyde dehydrogenase (acetylating) / methylmalonate-semialdehyde dehydrogenase: mmsA.
* beta-Alanine <=> 3-Oxopropanoate. beta-Alanine + 2-Oxoglutarate <=> 3-Oxopropanoate + L-Glutamate (R00908, EC 2.6.1.19). Catalysed by 4-aminobutyrate aminotransferase / (S)-3-amino-2-methylpropionate transaminase / 5-aminovalerate transaminase: gabT (BSUW23_02015).
* beta-Alanine => Pantothenate. ATP + (R)-Pantoate + beta-Alanine <=> AMP + Diphosphate + Pantothenate (R02473, EC 6.3.2.1). Catalysed by pantoate--beta-alanine ligase: panC (BSUW23_10995).
* L-Aspartate => beta-Alanine. L-Aspartate <=> beta-Alanine + CO2 (R00489, EC 4.1.1.11). Catalysed by aspartate 1-decarboxylase: panD (BSUW23_10990).
* 3-Aminopropanal => beta-Alanine. 3-Aminopropanal + NAD+ + H2O <=> beta-Alanine + NADH + H+ (R00904, EC 1.2.1.3). Catalysed by aldehyde dehydrogenase (NAD+): ywdH (BSUW23_18755), aldX (BSUW23_19900), dhaS (BSUW23_10320), aldY (BSUW23_19270).
* 4-Aminobutyraldehyde => 4-Aminobutanoate. 4-Aminobutyraldehyde + NAD+ + H2O <=> 4-Aminobutanoate + NADH + H+ (R02549, EC 1.2.1.3). Catalysed by aldehyde dehydrogenase (NAD+): ywdH, aldX, dhaS, aldY.
